One subsystem of KBase model GCF_000153485.2, a genome-scale metabolic model of Psychroflexus torquis ATCC 700755: 3 reactions and 3 genes.
The model file names no subsystems; reactions are grouped by the subsystem or pathway that their identifiers have in BiGG, VMH, KEGG or MetaCyc, so a group may be only a fragment of its pathway.

1. 6-Carboxyhexanoyl-CoA:L-alanine C-carboxyhexanoyltransferase (decarboxylating), EC 2.3.1.47
   L-Alanine + H+ + Pimeloyl-CoA => CoA + CO2 + 8-Amino-7-oxononanoate  (cytosol)
   Genes: P700755_RS05080

2. S-Adenosyl-L-methionine:8-amino-7-oxononanoate aminotransferase, EC 2.6.1.62
   S-Adenosyl-L-methionine + 8-Amino-7-oxononanoate <=> 7-8-Diaminononanoate + S-Adenosyl-4-methylthio-2-oxobutanoate  (cytosol)
   Genes: P700755_RS05065

3. 7,8-Diaminononanoate:carbon-dioxide cyclo-ligase, EC 6.3.3.3
   ATP + CO2 + 7-8-Diaminononanoate => ADP + Phosphate + 3 H+ + Dethiobiotin  (cytosol)
   Genes: P700755_RS05070

Subsystem: Biotin metabolism